Brassinosteroid biosynthesis in Pelobacter propionicus (strain DSM 2379)
Subsystem of Path2Models BMID000000140880, a genome-scale metabolic model of Pelobacter propionicus (strain DSM 2379). It holds 1 reaction and 1 gene.
The model assigns no subsystems; reactions are grouped by the KEGG pathway of their KEGG reaction, so a group may be only a fragment of its pathway. Arrows are two-way because the pipeline did not curate directions.

1. 3-beta-hydroxysteroid dehydrogenase, EC 1.1.1.-, 1.1.1.145
   H(+) + NADH(2-) + campest-4-en-3-one <=> campest-4-en-3beta-ol + NAD(+)  (intracellular)
   Genes: MetaCyc_GHL0_3174_MONOMER